model.sbml (mishakula-group/BioEMMA_article): Fatty acid elongation
Organism: an organism or community that the file does not name
19 reactions and 9 genes.
The model file names no subsystems; reactions are grouped by the subsystem or pathway that their identifiers have in BiGG, VMH, KEGG or MetaCyc, so a group may be only a fragment of its pathway.

1. (3S)-3-Hydroxyacyl-CoA hydro-lyase, EC 4.2.1.-, 4.2.1.134, 4.2.1.17
   (S)-3-Hydroxyacyl-CoA <-> H2O + trans-2-Enoyl-CoA  (cytosol)
   Genes: dex:HWD60_13890

2. 3-ketoacyl-CoA thiolase, EC 2.3.1.155, 2.3.1.16
   CoA + 3-Oxopalmitoyl-CoA <-> Acetyl-CoA + Myristoyl-CoA  (cytosol)
   Genes: eco:b2342 or eco:b3845

3. Acetyl-Coa C-Acyltransferase, Putative / 3-Ketoacyl-Coa Thiolase, Putative, EC 2.3.1.16, 2.3.1.9
   Acetyl-CoA + Butyryl-CoA <-> CoA + 3-Oxohexanoyl-CoA  (cytosol)
   Genes: eco:b2224 or eco:b2844 or eco:b2342 or eco:b3845

4. 3-Hydroxyacyl-Coa Dehydrogenase (C6:0), EC 1.1.1.211, 1.1.1.35
   NADH + H+ + 3-Oxohexanoyl-CoA <-> NAD + (S)-Hydroxyhexanoyl-CoA  (cytosol)
   Genes: eco:b2341 or eco:b3846

5. Enoyl-Coa Hydratase (C6:0), EC 4.2.1.-, 4.2.1.17, 4.2.1.74
   (S)-Hydroxyhexanoyl-CoA <-> H2O + (2E)-Hexenoyl-CoA  (cytosol)
   Genes: eco:b2341 or dex:HWD60_13890 or eco:b3846 or eco:b1393

6. 3-ketoacyl-CoA thiolase, EC 2.3.1.16
   CoA + 3-Oxododecanoyl-CoA <-> Acetyl-CoA + Decanoyl-CoA  (cytosol)
   Genes: eco:b2342 or eco:b3845

7. 3-ketoacyl-CoA thiolase, EC 2.3.1.16
   CoA + 3-Oxotetradecanoyl-CoA <-> Acetyl-CoA + Lauroyl-CoA  (cytosol)
   Genes: eco:b2342 or eco:b3845

8. 3-ketoacyl-CoA thiolase, EC 2.3.1.16
   CoA + 3-Oxodecanoyl-CoA <-> Acetyl-CoA + Octanoyl-CoA  (cytosol)
   Genes: eco:b2342 or eco:b3845

9. Acetyl-Coa C-Acyltransferase, Putative / 3-Ketoacyl-Coa Thiolase, Putative, EC 2.3.1.16
   Acetyl-CoA + Hexanoyl-CoA <-> CoA + 3-Oxooctanoyl-CoA  (cytosol)
   Genes: eco:b2342 or eco:b3845

10. 3-Hydroxyacyl-Coa Dehydrogenase (C8:0), EC 1.1.1.211, 1.1.1.35
   NADH + H+ + 3-Oxooctanoyl-CoA <-> NAD + (S)-Hydroxyoctanoyl-CoA  (cytosol)
   Genes: eco:b2341 or eco:b3846

11. Enoyl-Coa Hydratase (C8:0), EC 4.2.1.17, 4.2.1.74
   (S)-Hydroxyoctanoyl-CoA <-> H2O + (2E)-Octenoyl-CoA  (cytosol)
   Genes: eco:b2341 or dex:HWD60_13890 or eco:b3846 or eco:b1393

12. Palmitoyl-Coa Deacylase, EC 3.1.2.2, 3.1.2.22
   H2O + Palmitoyl-CoA -> CoA + H+ + Palmitate  (cytosol)
   Genes: mic:Mic7113_1996

13. Enoyl-Coa Hydratase (C10:0), EC 4.2.1.17, 4.2.1.74
   (S)-Hydroxydecanoyl-CoA <-> H2O + (2E)-Decenoyl-CoA  (cytosol)
   Genes: eco:b2341 or dex:HWD60_13890 or eco:b3846 or eco:b1393

14. 3-Hydroxyacyl-Coa Dehydrogenase (C12:0), EC 1.1.1.211, 1.1.1.35
   NADH + H+ + 3-Oxododecanoyl-CoA <-> NAD + (S)-3-Hydroxydodecanoyl-CoA  (cytosol)
   Genes: eco:b2341 or eco:b3846

15. Enoyl-Coa Hydratase (C12:0), EC 4.2.1.17, 4.2.1.74
   (S)-3-Hydroxydodecanoyl-CoA <-> H2O + (2E)-Dodecenoyl-CoA  (cytosol)
   Genes: eco:b2341 or dex:HWD60_13890 or eco:b3846 or eco:b1393

16. 3-Hydroxyacyl-Coa Dehydrogenase (C14:0), EC 1.1.1.211, 1.1.1.35
   NADH + H+ + 3-Oxotetradecanoyl-CoA <-> NAD + (S)-3-Hydroxytetradecanoyl-CoA  (cytosol)
   Genes: eco:b2341 or eco:b3846

17. Enoyl-Coa Hydratase (C14:0), EC 4.2.1.17, 4.2.1.74
   (S)-3-Hydroxytetradecanoyl-CoA <-> H2O + (2E)-Tetradecenoyl-CoA  (cytosol)
   Genes: eco:b2341 or dex:HWD60_13890 or eco:b3846 or eco:b1393

18. 3-Hydroxyacyl-Coa Dehydrogenase (C16:0), EC 1.1.1.211, 1.1.1.35
   NADH + H+ + 3-Oxopalmitoyl-CoA <-> NAD + (S)-3-Hydroxyhexadecanoyl-CoA  (cytosol)
   Genes: eco:b2341 or eco:b3846

19. Enoyl-Coa Hydratase (C16:0), EC 4.2.1.17, 4.2.1.74
   (S)-3-Hydroxyhexadecanoyl-CoA <-> H2O + (2E)-Hexadecenoyl-CoA  (cytosol)
   Genes: eco:b2341 or dex:HWD60_13890 or eco:b3846 or eco:b1393

Genes: dex:HWD60_13890, eco:b2342, eco:b3845, eco:b2224, eco:b2844, mic:Mic7113_1996, eco:b2341, eco:b3846, eco:b1393